AA4 (Toepfer-Lab/C7-maize-syncom): Phenylalanine, tyrosine and tryptophan biosynthesis
Organism: an organism or community that the file does not name
3 reactions and 2 genes.
The model file names no subsystems; reactions are grouped by the subsystem or pathway that their identifiers have in BiGG, VMH, KEGG or MetaCyc, so a group may be only a fragment of its pathway.

reaction | equation | compartment | EC | gene rule | PMID
C4HP | 3-(4-Hydroxyphenyl)pyruvate + H+ <-> 4-Hydroxyphenylacetaldehyde + CO2 | cytosol | - | WP_014170390.1 | -
QSDH | Pyrroloquinoline-quinone + Shikimate <-> 3-Dehydroshikimate + Reduced pyrroloquinoline-quinone | cytosol | - | WP_047955586.1 | -
QUIDH: Quinate dehydrogenase  pyrroloquinoline quinone | Pyrroloquinoline-quinone + Quinate <-> 3-Dehydroquinate + Reduced pyrroloquinoline-quinone | cytosol | 1.1.5.8, 1.1.99.25 | WP_047955586.1 | -

Genes: WP_014170390.1, WP_047955586.1